Generated by homology with MetaCyc database (JunGeng/Microbiota-D3): glycolysis IV (plant cytosol)
Organism: Methanobrevibacter smithii ATCC 35061
5 reactions and 6 genes.

- beta-D-fructose 1,6-bisphosphate <=> glycerone phosphate + D-glyceraldehyde 3-phosphate in the system. fructose-bisphosphate aldolase;fructose-1,6-bisphosphate aldolase;D-fructose-1,6-bisphosphate D-glyceraldehyde-3-phosphate-lyase (glycerone-phosphate-forming);fructose bisphosphate aldolase;D-fructose 1,6-bisphosphate aldolase (EC 4.1.2.13), encoded by MSM_RS00265 [WP_004033933.1].
- D-glyceraldehyde 3-phosphate <=> glycerone phosphate in the system. triose phosphate isomerase;D-glyceraldehyde-3-phosphate aldose-ketose-isomerase;triosephosphate isomerase;triose-phosphate isomerase (EC 5.3.1.1), encoded by MSM_RS04625 [WP_011954171.1] or tpiA [WP_011954172.1].
- 2-phospho-D-glycerate <=> 3-phospho-D-glycerate in the system. 2,3-bisphosphoglycerate-independent phosphoglycerate mutase;2,3-bisphosphoglycerate-dependent phosphoglycerate mutase;cofactor-independent phosphoglycerate mutase (EC 5.4.2.12), encoded by MSM_RS03290 [WP_004032416.1] or MSM_RS00750 [WP_011953717.1].
- ATP + 3-phospho-D-glycerate <=> ADP + 3-phospho-D-glyceroyl-phosphate in the system. phosphoglycerate kinase;3-phosphoglycerate kinase (EC 2.7.2.3), encoded by MSM_RS04625 [WP_011954171.1].
- 2-phospho-D-glycerate <=> phosphoenolpyruvate + H2O in the system. enolase;phosphoglycerate enolase;phosphopyruvate hydratase (EC 4.2.1.11), encoded by eno [WP_019262796.1].